One subsystem of Lactobacillus plantarum strain Nizo2262 (Tjmoutinho/Lactobacillus), a genome-scale metabolic model of Lactiplantibacillus plantarum: 4 reactions and 1 gene.
The model file names no subsystems; reactions are grouped by the subsystem or pathway that their identifiers have in BiGG, VMH, KEGG or MetaCyc, so a group may be only a fragment of its pathway.

1. rxn07312, EC 2.1.1.41
   S-Adenosyl-L-methionine + Cycloartenol <-> S-Adenosyl-homocysteine + H+ + 24-Methylenecycloartanol  (cytosol)
   Genes: 1590_._236_._peg_._1134

2. S-Adenosyl-L-methionine:zymosterol C-methyltransferase, EC 2.1.1.41
   S-Adenosyl-L-methionine + Zymosterol <-> S-Adenosyl-homocysteine + H+ + Fecosterol  (cytosol)
   Genes: 1590_._236_._peg_._1134

3. (S)-2,3-Epoxysqualene mutase (cyclizing, lanosterol-forming), EC 5.4.99.7
   Lanosterol -> Squalene 2,3-oxide  (cytosol)

4. squalene,NADPH:oxygen oxidoreductase (2,3-epoxidizing), EC 1.14.13.132, 1.14.99.7
   H2O + NADP + Squalene 2,3-oxide -> NADPH + O2 + H+ + Supraene  (cytosol)

Subsystem: Steroid biosynthesis